45851.0 (lanl/friendlyNets): Butanoate metabolism
Organism: Eshraghiella crossota
3 reactions and 6 genes.
The model file names no subsystems; reactions are grouped by the subsystem or pathway that their identifiers have in BiGG, VMH, KEGG or MetaCyc, so a group may be only a fragment of its pathway.

- Acetoacetate + ATP + CoA → PPi + AMP + H+ + Acetoacetyl-CoA in the cytosol. Acetoacetate:CoA ligase (AMP-forming) (EC 6.2.1.16), encoded by NQ527_RS06590 [WP_005602992.1] or NQ527_RS01035 [WP_005601878.1] or NQ527_RS06605 [WP_005602984.1] or NQ527_RS07200 [WP_005600701.1].
- Phosphate + Butyryl-CoA ⇌ Butanoylphosphate + CoA in the cytosol. butanoyl-CoA:phosphate butanoyltransferase (EC 2.3.1.19), encoded by ptb [WP_005600912.1].
- Butyrate + ATP ⇌ ADP + Butanoylphosphate in the cytosol. ATP:butanoate 1-phosphotransferase (EC 2.7.2.7), encoded by buk [WP_005600914.1].

Genes: NQ527_RS06590, NQ527_RS01035, NQ527_RS06605, NQ527_RS07200, ptb, buk